One subsystem of BY (cumbof/muODE), a genome-scale metabolic model of an organism or community that the file does not name: 14 reactions and 10 genes.

1. quinone reductase, EC 7.1.1.2
   H+ + NADH + Menaquinone 7 → NAD + mql7  (cytosol)
   Genes: CM170637_1_909

2. NADH:ubiquinone oxidoreductase, EC 7.1.1.2
   H+ + NADH + Q → NAD + QH2  (cytosol)
   Genes: (CM170637_1_2232 and CM170637_1_2233 and CM170637_1_2238 and CM170637_1_2239 and (CM170637_1_3185 or CM170637_1_4131) and CM170637_1_4132 and CM170637_1_4135 and CM170637_1_4136) or CM170637_1_909

3. NADH dehydrogenase (ubiquinone-8 & 3 protons) (periplasm), EC 7.1.1.2
   5 H+ [cytosol] + NADH [cytosol] + Ubiquinone-8 [cytosol] ⇌ NAD [cytosol] + 4 H+ [extracellular space] + Ubiquinol-8 [cytosol]
   Genes: CM170637_1_909

4. dihydronicotinamide adenine dinucleotide-coenzyme Q reductase, EC 7.1.1.2
   H+ + NADH + Ubiquinone-8 → NAD + Ubiquinol-8  (cytosol)
   Genes: CM170637_1_909

5. Complex I dehydrogenase, EC 7.1.1.2
   H+ + NADH + Ubiquinone-6 → NAD + Ubiquinol-6  (cytosol)
   Genes: CM170637_1_909

6. NADH dehydrogenase (menaquinone-7 & 4 protons), EC 7.1.1.2
   5 H+ [cytosol] + NADH [cytosol] + Menaquinone 7 [cytosol] → NAD [cytosol] + 4 H+ [extracellular space] + mql7 [cytosol]
   Genes: CM170637_1_909

7. NADH dehydrogenase (methylmenaquinone7 & no proton), EC 7.1.1.2
   H+ + NADH + methylmenaquinone 7 → NAD + methymenaquinol 7  (cytosol)
   Genes: CM170637_1_909

8. NADH dehydrogenase (methylmenaquinone-7 & 4 protons), EC 7.1.1.2
   5 H+ [cytosol] + NADH [cytosol] + methylmenaquinone 7 [cytosol] ⇌ NAD [cytosol] + 4 H+ [extracellular space] + methymenaquinol 7 [cytosol]
   Genes: CM170637_1_909

9. NADH dehydrogenase (menaquinone-8 & 0 protons), EC 7.1.1.2
   H+ + NADH + Menaquinone 8 → NAD + Menaquinol 8  (cytosol)
   Genes: CM170637_1_909

10. NADH dehydrogenase (menaquinone-8 & 3 protons) (periplasm), EC 7.1.1.2
   NAD [cytosol] + 3 H+ [extracellular space] + Menaquinol 8 [cytosol] → 4 H+ [cytosol] + NADH [cytosol] + Menaquinone 8 [cytosol]
   Genes: CM170637_1_909

11. NADH dehydrogenase (menaquinone-8 & 2 protons), EC 7.1.1.2
   3 H+ [cytosol] + NADH [cytosol] + Menaquinone 8 [cytosol] → NAD [cytosol] + 2 H+ [extracellular space] + Menaquinol 8 [cytosol]
   Genes: CM170637_1_909

12. NADH dehydrogenase (demethylmenaquinone-8 & 3 protons) (periplasm), EC 7.1.1.2
   NAD [cytosol] + 3 H+ [extracellular space] + 2-Demethylmenaquinol 8 [cytosol] → 4 H+ [cytosol] + NADH [cytosol] + 2-Demethylmenaquinone 8 [cytosol]
   Genes: CM170637_1_909

13. quinone reductase, EC 7.1.1.2
   H+ + NADH + 2-Demethylmenaquinone 8 → NAD + 2-Demethylmenaquinol 8  (cytosol)
   Genes: CM170637_1_909

14. NADH dehydrogenase (demethylmenaquinone-8 & 2.8 protons), EC 7.1.1.2
   3.8 H+ [cytosol] + NADH [cytosol] + 2-Demethylmenaquinone 8 [cytosol] → NAD [cytosol] + 2.8 H+ [extracellular space] + 2-Demethylmenaquinol 8 [cytosol]
   Genes: CM170637_1_909

Genes: CM170637_1_909, CM170637_1_2232, CM170637_1_2233, CM170637_1_2238, CM170637_1_2239, CM170637_1_3185, CM170637_1_4131, CM170637_1_4132, CM170637_1_4135, CM170637_1_4136

Subsystem: Fe(II) oxidation